Inositol phosphate metabolism in Rhodotorula toruloides NP11
Subsystem of Rhodosporidium toruloides-GEM_v1.3.0 (ranaabarghout/kinGEMs), a genome-scale metabolic model of Rhodotorula toruloides NP11. It holds 7 reactions and 4 genes.
The model file names no subsystems; reactions are grouped by the subsystem or pathway that their identifiers have in BiGG, VMH, KEGG or MetaCyc, so a group may be only a fragment of its pathway.

reaction | equation | compartment | EC | gene rule | PMID
inositol-1,4,5-triphosphate 6-kinase, nucleus | 1D-myo-inositol 1,4,5-trisphosphate + ATP + H+ → 1D-myo-inositol 1,4,5,6-tetrakisphosphate + ADP | nucleus | 2.7.1.151 | RHTO_06284 | -
inositol-1,4,5,6- tetrakisphosphate 3-kinase, nucleus | 1D-myo-inositol 1,4,5,6-tetrakisphosphate + ATP + H+ → ADP + myo-inositol 1,3,4,5,6-pentakisphosphate | nucleus | 2.7.1.151 | RHTO_06284 | -
inositol-1,4,5-trisphosphate 3-kinase, nucleus | 1D-myo-inositol 1,4,5-trisphosphate + ATP + H+ → 1D-myo-inositol 1,3,4,5-tetrakisphosphate + ADP | nucleus | 2.7.1.151 | RHTO_06284 | -
inositol-1,3,4,5-triphosphate 6-kinase, nucleus | 1D-myo-inositol 1,3,4,5-tetrakisphosphate + ATP + H+ → ADP + myo-inositol 1,3,4,5,6-pentakisphosphate | nucleus | 2.7.1.151 | RHTO_06284 | -
myo-inositol-1-phosphate synthase | D-glucose 6-phosphate → 1D-myo-inositol 1-phosphate | cytoplasm | 5.5.1.4 | RHTO_06468 | -
myo-inositol 1-phosphatase | 1D-myo-inositol 1-phosphate + H2O → myo-inositol + phosphate | cytoplasm | 3.1.3.25 | RHTO_05640 | -
triose-phosphate isomerase | dihydroxyacetone phosphate → glyceraldehyde 3-phosphate | cytoplasm | 5.3.1.1 | RHTO_01329 | -

Genes: RHTO_06284, RHTO_05640, RHTO_06468, RHTO_01329